Taurine and hypotaurine metabolism - Bifidobacterium breve DSM 20213 = JCM 1192
KEGG pathway bbrd00430
Organism: Bifidobacterium breve DSM 20213 = JCM 1192 (Prokaryotes > Bacteria > Actinomycetota > Bifidobacterium)
The steps and any description are KEGG's general ones. This genome's genes are matched to them by orthology.
Class: Metabolism > Metabolism of other amino acids

Phosphate acetyltransferase-acetate kinase pathway, acetyl-CoA => acetate (module M00579, complete in this genome)
Step 1: Acetyl-CoA <=> Acetyl phosphate. Acetyl-CoA + Orthophosphate <=> CoA + Acetyl phosphate (R00230, EC 2.3.1.8). Catalysed by phosphate acetyltransferase: BBBR_0724.
Step 2: Acetyl phosphate <=> Acetate. ATP + Acetate <=> ADP + Acetyl phosphate (R00315, EC 2.7.2.1). Catalysed by acetate kinase: BBBR_0723.

Modules complete in this genome
Phosphate acetyltransferase-acetate kinase pathway, acetyl-CoA => acetate (M00579)
